Generated by homology with MetaCyc database (JunGeng/Microbiota-D3): L-leucine biosynthesis
Organism: Bacteroides fragilis YCH46
3 reactions and 2 genes.

1. (2R,3S)-3-isopropylmalate hydro-lyase (2-isopropylmaleate-forming) (RXN-8991)
   (2R,3S)-3-isopropylmalate <=> 2-isopropylmaleate + H2O  (system)
   Genes: YP_100723.1

2. 3-isopropylmalate dehydratase;(2S)-2-isopropylmalate hydro-lyase (2-isopropylmaleate-forming) (3-ISOPROPYLMALISOM-RXN)
   2-isopropylmaleate + H2O <=> (2S)-2-isopropylmalate  (system)
   Genes: YP_100723.1

3. 2-isopropylmalate synthase (2-ISOPROPYLMALATESYN-RXN), EC 2.3.3.13
   3-methyl-2-oxobutanoate + acetyl-CoA + H2O => (2S)-2-isopropylmalate + CoA + H+  (system)
   Genes: YP_100725.1